Pyrimidine catabolism in an organism or community that the file does not name
Subsystem of SRR9275332.asm1 (Gibbons-Lab/2021_microbiome_course_data), a genome-scale metabolic model of an organism or community that the file does not name. It holds 5 reactions and 4 genes.
The model file names no subsystems; reactions are grouped by the subsystem or pathway that their identifiers have in BiGG, VMH, KEGG or MetaCyc, so a group may be only a fragment of its pathway.

1. Dihydropyrimidinase (5,6-dihydrouracil), EC 3.5.2.2
   5,6-dihydrouracil + H2O -> N-Carbamoyl-beta-alanine + H+  (cytosol)
   Genes: k141_4_25

2. Dihydropyrimidinase (dihydrothymine), EC 3.5.2.2
   5,6-Dihydrothymine + H2O -> 3-Ureidoisobutyrate + H+  (cytosol)
   Genes: k141_4_25

3. Beta-ureidopropionase (D-3-amino-isobutanoate forming)
   3-Ureidoisobutyrate + H2O + 2 H+ -> D-3-Amino-isobutanoate + CO2 + Ammonium  (cytosol)
   Genes: k141_4_21

4. Dihydrouracil dehydrogenase (NADP), EC 1.3.1.2
   5,6-dihydrouracil + Nicotinamide adenine dinucleotide phosphate <-> H+ + Nicotinamide adenine dinucleotide phosphate - reduced + Uracil  (cytosol)
   Genes: k141_57_21 or (k141_46_163 and k141_57_21)

5. Dihydrothymin dehydrogenase (NADP), EC 1.3.1.2
   5,6-Dihydrothymine + Nicotinamide adenine dinucleotide phosphate <-> H+ + Nicotinamide adenine dinucleotide phosphate - reduced + Thymine  (cytosol)
   Genes: k141_46_163 and k141_57_21